Peptidoglycan biosynthesis in Streptococcus salivarius
Subsystem of 1304.0 (lanl/friendlyNets), a genome-scale metabolic model of Streptococcus salivarius. It holds 8 reactions and 6 genes.
The model file names no subsystems; reactions are grouped by the subsystem or pathway that their identifiers have in BiGG, VMH, KEGG or MetaCyc, so a group may be only a fragment of its pathway.

1. UDP-N-acetylmuramoyl-L-alanyl-D-glutamate:L-lysine gamma-ligase (ADP-forming) (rxn02009_c0), EC 6.3.2.7
   L-Lysine + UDP-N-acetylmuramoyl-L-alanyl-D-glutamate + ATP => UDP-N-acetylmuramoyl-L-alanyl-D-glutamyl-L-lysine + ADP + Phosphate + H+  (cytosol)
   Genes: WP_038675318.1

2. UDP-N-acetylmuramoyl-L-alanyl-D-glutamyl-L-lysine:alanyl-D-alanine (rxn03141_c0), EC 6.3.2.10
   Ala-Ala + UDP-N-acetylmuramoyl-L-alanyl-gamma-D-glutamyl-L-lysine + ATP => ADP + Phosphate + H+ + UDPMurAc(oyl-L-Ala-D-gamma-Glu-L-Lys-D-Ala-D-Ala)  (cytosol)
   Genes: WP_022496127.1

3. UDPMurAc(oyl-L-Ala-D-gamma-Glu-L-Lys-D-Ala-D-Ala):undecaprenyl-phosphate phospho-N-acetylmuramoyl-pentapeptide-transferase (rxn03903_c0), EC 2.7.8.13
   Undecaprenylphosphate + UDPMurAc(oyl-L-Ala-D-gamma-Glu-L-Lys-D-Ala-D-Ala) <=> MurAc(oyl-L-Ala-D-gamma-Glu-L-Lys-D-Ala-D-Ala)-diphospho- undecaprenol + UMP  (cytosol)
   Genes: WP_013991131.1

4. UDP-N-acetylmuramoyl-L-alanyl-gamma-D-glutamyl-meso-2,6-diaminopimeloyl-D-alanyl-D-alanine:undecaprenyl-phosphate phospho-N-acetylmuramoyl-pentapeptide-transferase (rxn03904_c0), EC 2.7.8.13
   UDP-N-acetylmuramoyl-L-alanyl-D-glutamyl-6-carboxy-L-lysyl-D-alanyl- D-alanine + Undecaprenylphosphate <=> UMP + Undecaprenyl-diphospho-N-acetylmuramoyl-L-alanyl-D-glutamyl-meso-2-6-diaminopimeloyl-D-alanyl-D-alanine  (cytosol)
   Genes: WP_013991131.1

5. UDP-N-acetyl-D-glucosamine:undecaprenyl-diphospho-N-acetylmuramoyl-L-alanyl-gamma-D-glutamyl-meso-2,6-diaminopimeloyl-D-alanyl-D-alanine 4-beta-N-acetylglucosaminlytransferase (rxn03408_c0), EC 2.4.1.227
   UDP-N-acetylglucosamine + Undecaprenyl-diphospho-N-acetylmuramoyl-L-alanyl-D-glutamyl-meso-2-6-diaminopimeloyl-D-alanyl-D-alanine <=> Undecaprenyl-diphospho-N-acetylmuramoyl--N-acetylglucosamine-L-ala-D-glu-meso-2-6-diaminopimeloyl-D-ala-D-ala + UDP  (cytosol)
   Genes: WP_038675730.1

6. UDP-N-acetyl-D-glucosamine:N-acetyl-alpha-D-muramyl(oyl-L-Ala-gamma-D-Glu-L-Lys-D-Ala-D-Ala)-diphosphoundecaprenol 4-beta-N-acetylglucosaminlytransferase (rxn03933_c0), EC 2.4.1.227
   UDP-N-acetylglucosamine + MurAc(oyl-L-Ala-D-gamma-Glu-L-Lys-D-Ala-D-Ala)-diphospho- undecaprenol <=> UDP + Undecaprenyl-diphospho-N-acetylmuramoyl-(N-acetylglucosamine)-L-alanyl-gamma-D-glutamyl-L-lysyl-D-alanyl-D-alanine  (cytosol)
   Genes: WP_038675730.1

7. Undecaprenyl-diphospho-N-acetylmuramoyl-(N-acetylglucosamine)-L-alanyl-gamma-D-glutamyl-L-lysyl-D-alanyl-D-alanine:ammonia ligase (ADP-forming) (rxn03407_c0), EC 6.3.5.-
   Undecaprenyl-diphospho-N-acetylmuramoyl-(N-acetylglucosamine)-L-alanyl-gamma-D-glutamyl-L-lysyl-D-alanyl-D-alanine + ATP + NH3 => Undecaprenyl-diphospho-N-acetylmuramoyl-(N-acetylglucosamine)-L-alanyl-D-isoglutaminyl-L-lysyl-D-alanyl-D-alanine + ADP + Phosphate + H+  (cytosol)
   Genes: WP_002884322.1

8. Undecaprenyl-diphosphate phosphohydrolase (rxn03901_c0), EC 3.6.1.27
   H2O + Bactoprenyl diphosphate => Phosphate + 2 H+ + Undecaprenylphosphate  (cytosol)
   Genes: WP_002883622.1